One subsystem of 1196186.3 (emmamglass/PATHGENN), a genome-scale metabolic model of Listeria monocytogenes serotype 1/2a str. 08-7669: 13 reactions and 26 genes.
The model file names no subsystems; reactions are grouped by the subsystem or pathway that their identifiers have in BiGG, VMH, KEGG or MetaCyc, so a group may be only a fragment of its pathway.
The model names genes by KEGG entries, such as lmo:lmo1915. These are probably homologs, not this organism's own genes.

- NAD + L-Malate <=> NADH + CO2 + Pyruvate in the cytosol. 'malic' enzyme (EC 1.1.1.38, 1.1.1.39), encoded by lmo:lmo1915.
- CoA + Pyruvate <=> Formate + Acetyl-CoA in the cytosol. Pyruvate Formate Lyase (EC 2.3.1.54), encoded by lmo:lmo1406 or lmo:lmo1917.
- Acetyl-CoA + Propionate <=> Acetate + Propionyl-CoA in the cytosol. Acetyl-CoA:propanoate CoA-transferase (EC 2.8.3.1), encoded by lmn:LM5578_2375.
- ATP + Acetate => Acetyl adenylate + PPi in the cytosol. ATP:acetate adenylyltransferase (EC 6.2.1.1), encoded by llm:llmg_0627 or lmn:LM5578_0140.
- CoA + Acetyl adenylate <=> AMP + Acetyl-CoA + H+ in the cytosol. Acetyl Adenylate:Coa Acetyltransferase (EC 6.2.1.1), encoded by llm:llmg_0627 or lmn:LM5578_0140.
- H2O + ATP + Pyruvate => Phosphate + AMP + Phosphoenolpyruvate + 3 H+ in the cytosol. ATP:pyruvate, water phosphotransferase (EC 2.7.9.2), encoded by lmo:lmo0411.
- NTP + Pyruvate <=> NDP + Phosphoenolpyruvate + H+ in the cytosol. NTP:pyruvate O2-phosphotransferase (EC 2.7.1.40), encoded by lmo:lmo1570.
- 2 Cytochrome c3+ + L-Lactate <=> Pyruvate + 2 H+ + 2 Cytochrome c2+ in the cytosol. L-Lactate Dehydrogenase (Ferricytochrome) (EC 1.1.2.3), encoded by spiu:SPICUR_03650.
- ATP + Phosphate + Pyruvate => PPi + AMP + Phosphoenolpyruvate + 2 H+ in the cytosol. Ppdk (EC 2.7.9.1), encoded by lmn:LM5578_2069.
- O2 + Phosphate + Pyruvate + H+ => Acetylphosphate + CO2 + H2O2 in the cytosol. Pyruvate:oxygen 2-oxidoreductase (phosphorylating) (EC 1.2.3.3), encoded by lmo:lmo0722.
- H2O + Acetylphosphate => Phosphate + Acetate + H+ in the cytosol. Acylphosphatase (EC 3.6.1.7), encoded by lmo:lmo1381.
- (R)-S-Lactoylglutathione + H2O <=> D-Lactate + GSH + H+ in the cytosol. Glyoxalase Ii (EC 3.1.2.6), encoded by myg:ASO20_01050 or asul:DFR86_10350 or phx:KGNDJEFE_00345 or haxi:HAALTHF_35130n or lmo:lmo2167 or gsn:YC6258_03385 or hals:D7D81_10885 or ttk:TST_0095.
- (R)-S-Lactoylglutathione <=> GSH + 2-Oxopropanal in the cytosol. (R)-S-Lactoylglutathione methylglyoxal-lyase (isomerizing) (EC 4.4.1.5), encoded by lmn:LM5578_2371 or lmf:LMOf2365_1111 or lmo:lmo0406 or lmon:LMOSLCC2376_1062 or lmn:LM5578_2070 or pod:PODO_20160.

Subsystem: Pyruvate metabolism